Cardiolipin Biosynthesis CL(18:2(9Z,12Z)/18:4(6Z,9Z,12Z,15Z)/16:1(9Z)/20:4(5Z,8Z,11Z,14Z)) (PW301354)

Organism: Mus musculus
Category: Metabolic
Propagated by homology from PW219500

Description
Cardiolipin (CL) is an important component of the inner mitochondrial membrane where it constitutes about 20% of the total lipid composition. It is essential for the optimal function of numerous enzymes that are involved in mitochondrial energy metabolism (Wikipedia). Cardiolipin biosynthesis occurs mainly in the mitochondria, but there also exists an alternative synthesis route for CDP-diacylglycerol that takes place in the endoplasmic reticulum. This second route may supplement this pathway. All membrane-localized enzymes are coloured dark green in the image. First, dihydroxyacetone phosphate (or glycerone phosphate) from glycolysis is used by the cytosolic enzyme glycerol-3-phosphate dehydrogenase [NAD(+)] to synthesize sn-glycerol 3-phosphate. Second, the mitochondrial outer membrane enzyme glycerol-3-phosphate acyltransferase esterifies an acyl-group to the sn-1 position of sn-glycerol 3-phosphate to form 1-acyl-sn-glycerol 3-phosphate (lysophosphatidic acid or LPA). Third, the enzyme 1-acyl-sn-glycerol-3-phosphate acyltransferase converts LPA into phosphatidic acid (PA or 1,2-diacyl-sn-glycerol 3-phosphate) by esterifying an acyl-group to the sn-2 position of the glycerol backbone. PA is then transferred to the inner mitochondrial membrane to continue cardiolipin synthesis. Fourth, magnesium-dependent phosphatidate cytidylyltransferase catalyzes the conversion of PA into CDP-diacylglycerol. Fifth, CDP-diacylglycerol--glycerol-3-phosphate 3-phosphatidyltransferase synthesizes phosphatidylglycerophosphate (PGP). Sixth, phosphatidylglycerophosphatase and protein-tyrosine phosphatase dephosphorylates PGP to form phosphatidylglycerol (PG). Last, cardiolipin synthase catalyzes the synthesis of cardiolipin by transferring a phosphatidyl group from a second CDP-diacylglycerol to PG. It requires a divalent metal cation cofactor.

Proteins
Glycerol-3-phosphate dehydrogenase [NAD(+)], cytoplasmic (Gpd1, P13707); Glycerol-3-phosphate dehydrogenase [NAD(+)], cytoplasmic (Gpd1, Q5DTS5); 1-Acyl-sn-glycerol-3-phosphate acyltransferase epsilon (Agpat5, Q9D1E8); 1-acyl-sn-glycerol-3-phosphate acyltransferase epsilon (Agpat5, Q8CGN6); Phosphatidate cytidylyltransferase 2 (Cds2, Q99L43); Phosphatidate cytidylyltransferase 2 (Cds2, Q6NSU1); CDP-diacylglycerol--glycerol-3-phosphate 3-phosphatidyltransferase, mitochondrial (Pgs1, Q8BHF7); CDP-diacylglycerol--glycerol-3-phosphate 3-phosphatidyltransferase, mitochondrial (Pgs1, Q8R4R7); Phosphatidylglycerophosphatase and protein-tyrosine phosphatase 1 (Ptpmt1, Q66GT5); Phosphatidylglycerophosphatase and protein-tyrosine phosphatase 1 (Ptpmt1, Q9D622); Glycerol-3-phosphate acyltransferase; Cardiolipin synthase

Genes in the diagram
Gpam, Crls1

Metabolites
CDP-DG(16:1(9Z)/20:4(5Z,8Z,11Z,14Z)); Coenzyme A; Cytidine monophosphate; Cytidine triphosphate; Dihydroxyacetone phosphate; Glycerol 3-phosphate; Hydrogen Ion; Linoleoyl-CoA; LysoPA(18:2(9Z,12Z)/0:0); NAD; NADH; PA(18:2(9Z,12Z)/18:4(6Z,9Z,12Z,15Z)); PG(16:0/16:0); Phosphate; Pyrophosphate; Stearidonoyl-CoA; Water

Reactions among these elements
1. Dihydroxyacetone phosphate + NADH => Glycerol 3-phosphate + NAD; catalysed by Glycerol-3-phosphate dehydrogenase [NAD(+)], cytoplasmic (Gpd1)
2. Linoleoyl-CoA + Glycerol 3-phosphate => Coenzyme A + LysoPA(18:2(9Z,12Z)/0:0); catalysed by Glycerol-3-phosphate acyltransferase (Gpam), glycerol-3-phosphate acyltransferase
3. LysoPA(18:2(9Z,12Z)/0:0) + Stearidonoyl-CoA => Coenzyme A + PA(18:2(9Z,12Z)/18:4(6Z,9Z,12Z,15Z)); catalysed by 1-Acyl-sn-glycerol-3-phosphate acyltransferase epsilon